One subsystem of Pseudomonas_SEED_model (Devlin-Moyer/macaw), a genome-scale metabolic model of Pseudomonas putida KT2440: 4 reactions and 3 genes.
The model file names no subsystems; reactions are grouped by the subsystem or pathway that their identifiers have in BiGG, VMH, KEGG or MetaCyc, so a group may be only a fragment of its pathway.

reaction | equation | compartment | EC | gene rule | PMID
Putrescine:putrescine 4-aminobutyltransferase (ammonia-forming) | 2 Putrescine <-> NH3 + Homospermidine | cytosol_0 | 2.5.1.44 | PP_0659 | -
rxn04561 | Ecgonine <-> Pseudoecgonine | cytosol_0 | 5.1.-.- | PP_3722 | -
primary amine oxidase | O2 + N-Methylputrescine <-> NH3 + H2O2 + 1-Methylpyrrolinium | cytosol_0 | 1.4.3.21 | PP_4155 | -
primary amine oxidase | H2O + O2 + Cadaverine <-> NH3 + H2O2 + 5-Aminopentanal | cytosol_0 | 1.4.3.21 | PP_4155 | -

Subsystem: Tropane, piperidine and pyridine alkaloid biosynthesis